One subsystem of Lactobacillus mucosae CRL573 (Tjmoutinho/Lactobacillus), a genome-scale metabolic model of Limosilactobacillus mucosae: 3 reactions and 5 genes.
The model file names no subsystems; reactions are grouped by the subsystem or pathway that their identifiers have in BiGG, VMH, KEGG or MetaCyc, so a group may be only a fragment of its pathway.

reaction | equation | compartment | EC | gene rule | PMID
D-arabino-hex-3-ulose-6-phosphate isomerase | D-arabino-6-Phospho-hex-3-ulose <=> D-fructose-6-phosphate | cytosol | 5.3.1.27 | 97478_._10_._peg_._2338 or 97478_._10_._peg_._2481 | -
ATP:D-fructose-6-phosphate 1-phosphotransferase | ATP + D-fructose-6-phosphate <=> ADP + H+ + D-fructose-1,6-bisphosphate | cytosol | 2.7.1.11 | 97478_._10_._peg_._301 or 97478_._10_._peg_._552 | -
D-Fructose-1,6-bisphosphate 1-phosphohydrolase | H2O + D-fructose-1,6-bisphosphate => Phosphate + D-fructose-6-phosphate | cytosol | 3.1.3.11 | 97478_._10_._peg_._966 | -

Genes: 97478_._10_._peg_._301, 97478_._10_._peg_._552, 97478_._10_._peg_._966, 97478_._10_._peg_._2338, 97478_._10_._peg_._2481

Subsystem: Methane metabolism